E. coli iJR904 (bioasp/meneco-pp): Purine and Pyrimidine Biosynthesis
Organism: an organism or community that the file does not name
15 reactions.
The model file names no subsystems; reactions are grouped by the subsystem or pathway that their identifiers have in BiGG, VMH, KEGG or MetaCyc, so a group may be only a fragment of its pathway.

reaction | equation | compartment | EC | gene rule | PMID
CTP synthase (glutamine) | ATP C10H12N5O13P3 + gln-L + H2O + UTP C9H11N2O15P3 → ADP C10H12N5O10P2 + 2 H+ + glu-L + CTP C9H12N3O14P3 + Phosphate | cytosol | 6.3.4.2 | - | -
Dihydoorotic acid dehydrogenase (quinone8) | (S)-Dihydroorotate + Ubiquinone-8 → Orotate C5H3N2O4 + Ubiquinol-8 | cytosol | - | - | -
Dihydroorotic acid (menaquinone-8) | (S)-Dihydroorotate + Menaquinone 8 → Menaquinol 8 + Orotate C5H3N2O4 | cytosol | - | - | -
Dihydroorotase | (S)-Dihydroorotate + H2O ⇌ H+ + N-Carbamoyl-L-aspartate | cytosol | 3.5.2.3 | - | -
Phosphoribosylglycinamide formyltransferase | 10-Formyltetrahydrofolate + N1-(5-Phospho-D-ribosyl)glycinamide ⇌ N2-Formyl-N1-(5-phospho-D-ribosyl)glycinamide + H+ + 5,6,7,8-Tetrahydrofolate | cytosol | 2.1.2.2 | - | -
Phosphoribosylaminoimidazolecarboxamide formyltransferase | 10-Formyltetrahydrofolate + 5-Amino-1-(5-Phospho-D-ribosyl)imidazole-4-carboxamide ⇌ 5,6,7,8-Tetrahydrofolate + 5-Formamido-1-(5-phospho-D-ribosyl)imidazole-4-carboxamide | cytosol | 2.1.2.3 | - | -
IMP cyclohydrolase | H2O + IMP C10H11N4O8P ⇌ 5-Formamido-1-(5-phospho-D-ribosyl)imidazole-4-carboxamide | cytosol | 2.1.2.3, 3.5.4.10 | - | -
GAR transformylase-T | ATP C10H12N5O13P3 + Formate + N1-(5-Phospho-D-ribosyl)glycinamide → N2-Formyl-N1-(5-phospho-D-ribosyl)glycinamide + ADP C10H12N5O10P2 + H+ + Phosphate | cytosol | 2.1.2, 2.1.2.- | - | -
GMP synthase | ATP C10H12N5O13P3 + gln-L + H2O + Xanthosine 5'-phosphate → 2 H+ + GMP C10H12N5O8P + glu-L + Diphosphate + AMP C10H12N5O7P | cytosol | 6.3.5.2 | - | -
GMP reductase | GMP C10H12N5O8P + 2 H+ + NADPH → IMP C10H11N4O8P + NADP+ + Ammonium | cytosol | 1.7.1.7 | - | -
Orotidine-5'-phosphate decarboxylase | H+ + Orotidine 5'-phosphate → CO2 + UMP C9H11N2O9P | cytosol | 4.1.1.23 | - | -
Phosphoribosylaminoimidazole synthase | ATP C10H12N5O13P3 + 2-(Formamido)-N1-(5-phospho-D-ribosyl)acetamidine → ADP C10H12N5O10P2 + 2 H+ + Phosphate + 5-amino-1-(5-phospho-D-ribosyl)imidazole | cytosol | 6.3.3.1 | - | -
Phosphoribosylaminoimidazolesuccinocarboxamide synthase | 5-amino-1-(5-phospho-D-ribosyl)imidazole-4-carboxylate + asp-L + ATP C10H12N5O13P3 → ADP C10H12N5O10P2 + H+ + Phosphate + (S)-2-[5-Amino-1-(5-phospho-D-ribosyl)imidazole-4-carboxamido]succinate | cytosol | 6.3.2.6 | - | -
Adenylosuccinate lyase | (S)-2-[5-Amino-1-(5-phospho-D-ribosyl)imidazole-4-carboxamido]succinate ⇌ 5-Amino-1-(5-Phospho-D-ribosyl)imidazole-4-carboxamide + Fumarate | cytosol | 4.3.2.2 | - | -
Fumarate dependent DHORD | (S)-Dihydroorotate + Fumarate → Succinate + Orotate C5H3N2O4 | cytosol | 1.3.98.1 | - | -